AGORA 1.03 Eubacterium rectale M104/1: Terpenoid backbone biosynthesis
Organism: Eubacterium rectale M104/1
14 reactions and 9 genes.

1. 1-deoxy-D-xylulose 5-phosphate synthase (DXPS), EC 2.2.1.7
   Glyceraldehyde 3-phosphate + H+ + pyruvate => CO2 + 1-deoxy-D-xylulose 5-phosphate  (cytosol)
   Genes: 657317.3.peg.388

2. 1-deoxy-D-xylulose reductoisomerase, reversible (DXPRIr)
   1-deoxy-D-xylulose 5-phosphate + H+ + NADPH <=> 2-C-methyl-D-erythritol 4-phosphate + NADP+  (cytosol)
   Genes: 657317.3.peg.54

3. 2-C-methyl-D-erythritol 4-phosphate cytidylyltransferase (MEPCT), EC 2.7.7.60
   2-C-methyl-D-erythritol 4-phosphate + CTP + H+ => 4-(cytidine 5-diphospho)-2-C-methyl-D-erythritol + Diphosphate  (cytosol)
   Genes: 657317.3.peg.2964

4. 4-(cytidine 5-diphospho)-2-C-methyl-D-erythritol kinase (CDPMEK), EC 2.7.1.148
   4-(cytidine 5-diphospho)-2-C-methyl-D-erythritol + ATP => 2-phospho-4-(cytidine 5-diphospho)-2-C-methyl-D-erythritol + ADP + H+  (cytosol)
   Genes: 657317.3.peg.2778

5. 2-C-methyl-D-erythritol 2,4-cyclodiphosphate synthase (MECDPS), EC 4.6.1.12
   2-phospho-4-(cytidine 5-diphospho)-2-C-methyl-D-erythritol => 2-C-methyl-D-erythritol 2,4-cyclodiphosphate + CMP  (cytosol)
   Genes: 657317.3.peg.2311

6. 2C-methyl-D-erythritol 2,4 cyclodiphosphate dehydratase (MECDPDH2)
   2-C-methyl-D-erythritol 2,4-cyclodiphosphate + NADH => 1-hydroxy-2-methyl-2-(E)-butenyl 4-diphosphate + H2O + NAD+  (cytosol)
   Genes: 657317.3.peg.52

7. 1-hydroxy-2-methyl-2-(E)-butenyl 4-diphosphate reductase (dmpp) (DMPPS), EC 1.17.1.2
   1-hydroxy-2-methyl-2-(E)-butenyl 4-diphosphate + H+ + NADH => Dimethylallyl diphosphate + H2O + NAD+  (cytosol)
   Genes: 657317.3.peg.3400

8. 4-hydroxy-3-methylbut-2-enyl diphosphate reductase (NADP), reversible (DMPPS2r)
   1-hydroxy-2-methyl-2-(E)-butenyl 4-diphosphate + H+ + NADPH <=> Dimethylallyl diphosphate + H2O + NADP+  (cytosol)
   Genes: 657317.3.peg.3400

9. 1-hydroxy-2-methyl-2-(E)-butenyl 4-diphosphate reductase (ipdp) (IPDPS), EC 1.17.1.2
   1-hydroxy-2-methyl-2-(E)-butenyl 4-diphosphate + H+ + NADH => H2O + Isopentenyl diphosphate + NAD+  (cytosol)
   Genes: 657317.3.peg.3400

10. geranylgeranyltranstransferase (GGTT), EC 2.5.1.81
   2-trans,6-trans,10-trans-geranylgeranyl diphosphate(3-) + Isopentenyl diphosphate => all-trans-Pentaprenyl diphosphate + Diphosphate  (cytosol)
   Genes: 657317.3.peg.3383

11. trans-pentaprenyltranstransferase (PPTT), EC 2.5.1.-
   Isopentenyl diphosphate + all-trans-Pentaprenyl diphosphate => all-trans-Hexaprenyl diphosphate + Diphosphate  (cytosol)
   Genes: 657317.3.peg.3383

12. trans-hexaprenyltranstransferase (HEXTT), EC 2.5.1.-
   all-trans-Hexaprenyl diphosphate + Isopentenyl diphosphate => all-trans-Heptaprenyl diphosphate + Diphosphate  (cytosol)
   Genes: 657317.3.peg.3383

13. di-trans,poly-cis-Decaprenyl-diphosphate:isopentenyl-diphosphate (IPDPUPT)
   7 Isopentenyl diphosphate + trans,trans,cis-Geranylgeranyl diphosphate => 7 Diphosphate + Undecaprenyl diphosphate  (cytosol)
   Genes: 657317.3.peg.56

14. isopentenyl-diphosphateNAD(P)+ oxidoreductase (IPDPS2)
   1-hydroxy-2-methyl-2-(E)-butenyl 4-diphosphate + H+ + NADPH => H2O + Isopentenyl diphosphate + NADP+  (cytosol)
   Genes: 657317.3.peg.3400

Genes: 657317.3.peg.2778, 657317.3.peg.3400, 657317.3.peg.54, 657317.3.peg.388, 657317.3.peg.3383, 657317.3.peg.56, 657317.3.peg.52, 657317.3.peg.2311, 657317.3.peg.2964